Inositol phosphate metabolism in Campylobacter jejuni subsp jejuni LMG 23216
Subsystem of AGORA2 Campylobacter jejuni subsp jejuni LMG 23216, a genome-scale metabolic model of Campylobacter jejuni subsp jejuni LMG 23216, version 2.01. It holds 4 reactions and 3 genes.

reaction | equation | compartment | EC | gene rule | PMID
1-Phosphatidyl-1D-Myo-Inositol-3, 4-Bisphosphate 4-Phosphohydrolase | H2O + 1-phosphatidyl-1D-myo-inositol 3,4-bisphosphate(5-) -> 1-phosphatidyl-1D-myo-inositol 3-phosphate(3-) + phosphate | cytosol | 3.1.3.66 | CJE100_RS07140 | -
Inositol-3, 4-Bisphosphate 4-Phosphatase | H2O + 1D-myo-Inositol 3,4-bisphosphate -> 1D-myo-inositol 3-phosphate(2-) + phosphate | cytosol | 3.1.3.66 | CJE100_RS07140 | -
myo-Inositol-hexakisphosphate 6-phosphohydrolase | H2O + myo-inositol hexakisphosphate(12-) <-> myo-inositol 1,3,4,5,6-pentakisphosphate(10-) + phosphate | cytosol | - | CJE100_RS04715 | -
ATP:1-phosphatidyl-1D-myo-inositol-4-phosphate 5-phosphotransferase | ATP + 1-phosphatidyl-1D-myo-inositol 4-phosphate(3-) <-> ADP + H+ + phosphatidylinositol 4,5-bisphosphate | cytosol | - | WP_002870789.1 | -

Genes: CJE100_RS07140, CJE100_RS04715, WP_002870789.1